# Phenylalanine metabolism - Salmonella enterica subsp. enterica serovar Typhimurium DT2
KEGG pathway senr00360
Organism: Salmonella enterica subsp. enterica serovar Typhimurium DT2 (Prokaryotes > Bacteria > Enterobacteria > Salmonella)
Projected from a reference pathway through KEGG orthologs, so not all of it need apply to this organism.
Class: Metabolism > Amino acid metabolism

[Reactions]
* Phenylpyruvate <=> L-Phenylalanine. L-Phenylalanine + 2-Oxoglutarate <=> Phenylpyruvate + L-Glutamate (R00694, EC 2.6.1.1, 2.6.1.57, 2.6.1.9). Catalysed by aspartate aminotransferase: aspC (STMDT2_09341); histidinol-phosphate aminotransferase: hisC (STMDT2_20471); aromatic-amino-acid transaminase: tyrB (STMDT2_40981).
* D-Phenylalanine => Phenylpyruvate. D-Phenylalanine + H2O + Quinone <=> Phenylpyruvate + Ammonia + Hydroquinone (R01374, EC 1.4.5.1). Catalysed by D-amino-acid dehydrogenase: dadA (STMDT2_17231).
* Phenylacetaldehyde <=> Phenylacetic acid. Phenylacetaldehyde + NAD+ + H2O <=> Phenylacetic acid + NADH + H+ (R02536, EC 1.2.1.39). Catalysed by phenylacetaldehyde dehydrogenase: STMDT2_30231.
* L-Phenylalanine => N-Acetyl-L-phenylalanine. Acetyl-CoA + L-Phenylalanine <=> CoA + N-Acetyl-L-phenylalanine (R00693, EC 2.3.1.53). Catalysed by L-phenylalanine/L-methionine N-acetyltransferase: STMDT2_34321.
* L-Phenylalanine => 2-Phenylacetamide. L-Phenylalanine + Oxygen <=> 2-Phenylacetamide + CO2 (R00698, EC 1.11.1.21). Catalysed by catalase-peroxidase: katG (STMDT2_39701).

[Compounds on the reference map, across all species]
Pyruvate; Acetyl-CoA; Succinate; L-Phenylalanine; L-Tyrosine; Acetaldehyde; Succinyl-CoA; Fumarate; Phenylpyruvate; trans-Cinnamate; Benzoyl-CoA; Phenylacetyl-CoA; 2-Hydroxy-2,4-pentadienoate; Phenylacetaldehyde; 4-Hydroxyphenylacetate; 3-(2-Hydroxyphenyl)propanoate; trans-2-Hydroxycinnamate; alpha-Oxo-benzeneacetic acid; 3-Oxoadipyl-CoA; D-Phenylalanine; 2-Phenylacetamide; 2-Hydroxy-3-phenylpropenoate; N-Acetyl-L-phenylalanine; 4-Hydroxy-2-oxopentanoate; 3-(2,3-Dihydroxyphenyl)propanoate; Phenylacetylglutamine; 2-Hydroxy-6-oxonona-2,4-diene-1,9-dioate; Phenethylamine; 3-Hydroxyphenylacetate; Phenylacetylglycine; Phenyllactate; Phenylpropanoate; 2-Hydroxyphenylacetate; Phenylethyl alcohol; 2,6-Dihydroxyphenylacetate; Phenylacetic acid; 3-(3-Hydroxyphenyl)propanoic acid; cis-3-(Carboxy-ethyl)-3,5-cyclo-hexadiene-1,2-diol; trans-3-Hydroxycinnamate; cis-3-(3-Carboxyethenyl)-3,5-cyclohexadiene-1,2-diol; trans-2,3-Dihydroxycinnamate; 2-Hydroxy-6-ketononatrienedioate; 5-Carboxy-2-pentenoyl-CoA; (3S)-3-Hydroxyadipyl-CoA; Phenylglyoxylyl-CoA; 3-Oxo-5,6-dehydrosuberyl-CoA; 3-Oxo-5,6-dehydrosuberyl-CoA semialdehyde; 2-Oxepin-2(3H)-ylideneacetyl-CoA; 2-(1,2-Epoxy-1,2-dihydrophenyl)acetyl-CoA

[Related pathways]
* Glycolysis / Gluconeogenesis; Citrate cycle (TCA cycle); Tyrosine metabolism; Benzoate degradation; Phenylalanine, tyrosine and tryptophan biosynthesis; Styrene degradation
